A KEGG organism pathway
Organism: Paenibacillus sp. URB8-2 (Prokaryotes > Bacteria > Bacilli > Paenibacillus)
Genes are placed on KEGG's reference pathway by orthology. The organism may not use every step.
Only part of this genome's gene assignments is listed here.

## Reactions
UDP-N-acetyl-alpha-D-glucosamine => UDP-N-acetyl-3-(1-carboxyvinyl)-D-glucosamine. Phosphoenolpyruvate + UDP-N-acetyl-alpha-D-glucosamine <=> UDP-N-acetyl-3-(1-carboxyvinyl)-D-glucosamine + Orthophosphate (R00660, EC 2.5.1.7). Catalysed by UDP-N-acetylglucosamine 1-carboxyvinyltransferase: murA2 (PUR_01120), murA (PUR_36610), murAA (PUR_48030).
UDP-N-acetyl-3-(1-carboxyvinyl)-D-glucosamine => UDP-N-acetylmuramate. UDP-N-acetylmuramate + NAD+ <=> UDP-N-acetyl-3-(1-carboxyvinyl)-D-glucosamine + NADH + H+ (R03191, EC 1.3.1.98). Catalysed by UDP-N-acetylmuramate dehydrogenase: murB2 (PUR_28360).
UDP-N-acetylmuramate => UDP-N-acetylmuramoyl-L-alanine. ATP + UDP-N-acetylmuramate + L-Alanine <=> ADP + Orthophosphate + UDP-N-acetylmuramoyl-L-alanine (R03193, EC 6.3.2.8). Catalysed by UDP-N-acetylmuramate--alanine ligase: murC (PUR_39460).
UDP-N-acetylmuramoyl-L-alanine => UDP-N-acetylmuramoyl-L-alanyl-D-glutamate. ATP + UDP-N-acetylmuramoyl-L-alanine + D-Glutamate <=> ADP + Orthophosphate + UDP-N-acetylmuramoyl-L-alanyl-D-glutamate (R02783, EC 6.3.2.9). Catalysed by UDP-N-acetylmuramoylalanine--D-glutamate ligase: murD (PUR_36640).
UDP-N-acetylmuramoyl-L-alanyl-gamma-D-glutamyl-L-lysine + D-Alanyl-D-alanine => UDPMurNAc(oyl-L-Ala-D-gamma-Glu-L-Lys-D-Ala-D-Ala). ATP + UDP-N-acetylmuramoyl-L-alanyl-gamma-D-glutamyl-L-lysine + D-Alanyl-D-alanine <=> ADP + Orthophosphate + UDPMurNAc(oyl-L-Ala-D-gamma-Glu-L-Lys-D-Ala-D-Ala) (R04573, EC 6.3.2.10). Catalysed by UDP-N-acetylmuramoyl-tripeptide--D-alanyl-D-alanine ligase: murF (PUR_36660).
UDPMurNAc(oyl-L-Ala-D-gamma-Glu-L-Lys-D-Ala-D-Ala) + di-trans,poly-cis-Undecaprenyl phosphate => MurAc(oyl-L-Ala-D-gamma-Glu-L-Lys-D-Ala-D-Ala)-diphospho-undecaprenol. UDPMurNAc(oyl-L-Ala-D-gamma-Glu-L-Lys-D-Ala-D-Ala) + di-trans,poly-cis-Undecaprenyl phosphate <=> UMP + MurAc(oyl-L-Ala-D-gamma-Glu-L-Lys-D-Ala-D-Ala)-diphospho-undecaprenol (R05629, EC 2.7.8.13). Catalysed by phospho-N-acetylmuramoyl-pentapeptide-transferase: mraY (PUR_36650).
MurAc(oyl-L-Ala-D-gamma-Glu-L-Lys-D-Ala-D-Ala)-diphospho-undecaprenol => Undecaprenyl-diphospho-N-acetylmuramoyl-(N-acetylglucosamine)-L-alanyl-gamma-D-glutamyl-L-lysyl-D-alanyl-D-alanine. MurAc(oyl-L-Ala-D-gamma-Glu-L-Lys-D-Ala-D-Ala)-diphospho-undecaprenol + UDP-N-acetyl-alpha-D-glucosamine <=> Undecaprenyl-diphospho-N-acetylmuramoyl-(N-acetylglucosamine)-L-alanyl-gamma-D-glutamyl-L-lysyl-D-alanyl-D-alanine + UDP (R05662, EC 2.4.1.227). Catalysed by UDP-N-acetylglucosamine--N-acetylmuramyl-(pentapeptide) pyrophosphoryl-undecaprenol N-acetylglucosamine transferase: murG2 (PUR_34220), murG (PUR_36620).
UDP-N-acetylmuramoyl-L-alanyl-D-glutamate => UDP-N-acetylmuramoyl-L-alanyl-gamma-D-glutamyl-meso-2,6-diaminopimelate. ATP + UDP-N-acetylmuramoyl-L-alanyl-D-glutamate + meso-2,6-Diaminoheptanedioate <=> ADP + Orthophosphate + UDP-N-acetylmuramoyl-L-alanyl-gamma-D-glutamyl-meso-2,6-diaminopimelate (R02788, EC 6.3.2.13). Catalysed by UDP-N-acetylmuramoyl-L-alanyl-D-glutamate--2,6-diaminopimelate ligase: murE (PUR_36670).
UDP-N-acetylmuramoyl-L-alanyl-gamma-D-glutamyl-meso-2,6-diaminopimelate + D-Alanyl-D-alanine => UDP-N-acetylmuramoyl-L-alanyl-D-glutamyl-6-carboxy-L-lysyl-D-alanyl-D-alanine. ATP + UDP-N-acetylmuramoyl-L-alanyl-gamma-D-glutamyl-meso-2,6-diaminopimelate + D-Alanyl-D-alanine <=> ADP + Orthophosphate + UDP-N-acetylmuramoyl-L-alanyl-D-glutamyl-6-carboxy-L-lysyl-D-alanyl-D-alanine (R04617, EC 6.3.2.10). Catalysed by UDP-N-acetylmuramoyl-tripeptide--D-alanyl-D-alanine ligase: murF.
UDP-N-acetylmuramoyl-L-alanyl-D-glutamyl-6-carboxy-L-lysyl-D-alanyl-D-alanine + di-trans,poly-cis-Undecaprenyl phosphate => Undecaprenyl-diphospho-N-acetylmuramoyl-L-alanyl-D-glutamyl-meso-2,6-diaminopimeloyl-D-alanyl-D-alanine. UDP-N-acetylmuramoyl-L-alanyl-D-glutamyl-6-carboxy-L-lysyl-D-alanyl-D-alanine + di-trans,poly-cis-Undecaprenyl phosphate <=> UMP + Undecaprenyl-diphospho-N-acetylmuramoyl-L-alanyl-D-glutamyl-meso-2,6-diaminopimeloyl-D-alanyl-D-alanine (R05630, EC 2.7.8.13). Catalysed by phospho-N-acetylmuramoyl-pentapeptide-transferase: mraY.
Undecaprenyl-diphospho-N-acetylmuramoyl-L-alanyl-D-glutamyl-meso-2,6-diaminopimeloyl-D-alanyl-D-alanine => Undecaprenyl-diphospho-N-acetylmuramoyl-(N-acetylglucosamine)-L-alanyl-D-glutamyl-meso-2,6-diaminopimeloyl-D-alanyl-D-alanine. Undecaprenyl-diphospho-N-acetylmuramoyl-L-alanyl-D-glutamyl-meso-2,6-diaminopimeloyl-D-alanyl-D-alanine + UDP-N-acetyl-alpha-D-glucosamine <=> Undecaprenyl-diphospho-N-acetylmuramoyl-(N-acetylglucosamine)-L-alanyl-D-glutamyl-meso-2,6-diaminopimeloyl-D-alanyl-D-alanine + UDP (R05032, EC 2.4.1.227). Catalysed by UDP-N-acetylglucosamine--N-acetylmuramyl-(pentapeptide) pyrophosphoryl-undecaprenol N-acetylglucosamine transferase: murG2, murG.
UDP-N-acetyl-3-(1-carboxyvinyl)-D-glucosamine => UDP-N-acetylmuramate. UDP-N-acetylmuramate + NADP+ <=> UDP-N-acetyl-3-(1-carboxyvinyl)-D-glucosamine + NADPH + H+ (R03192, EC 1.3.1.98). Catalysed by UDP-N-acetylmuramate dehydrogenase: murB2.
D-Alanine <=> D-Alanyl-D-alanine. ATP + 2 D-Alanine <=> ADP + Orthophosphate + D-Alanyl-D-alanine (R01150, EC 6.3.2.4). Catalysed by D-alanine-D-alanine ligase: ddlB_1 (PUR_06570), ddlB_2 (PUR_13250).
di-trans,poly-cis-Undecaprenol => di-trans,poly-cis-Undecaprenyl phosphate. ATP + di-trans,poly-cis-Undecaprenol <=> ADP + di-trans,poly-cis-Undecaprenyl phosphate (R05626, EC 2.7.1.66). Catalysed by undecaprenol kinase: PUR_37170.
trans,trans-Farnesyl diphosphate => di-trans,poly-cis-Undecaprenyl diphosphate. trans,trans-Farnesyl diphosphate + 8 Isopentenyl diphosphate <=> di-trans,poly-cis-Undecaprenyl diphosphate + 8 Diphosphate (R06447, EC 2.5.1.31). Catalysed by undecaprenyl diphosphate synthase: uppS (PUR_30770).
di-trans,poly-cis-Undecaprenyl diphosphate => di-trans,poly-cis-Undecaprenyl phosphate. di-trans,poly-cis-Undecaprenyl diphosphate + H2O <=> di-trans,poly-cis-Undecaprenyl phosphate + Orthophosphate (R05627, EC 3.6.1.27). Catalysed by undecaprenyl-diphosphatase: uppP3 (PUR_18760), uppP2 (PUR_27480), uppP (PUR_35660).

## Other genes on the map
PUR_23760: peptidoglycan glycosyltransferase [K03588; EC 2.4.99.28]
spoVE (PUR_36630): peptidoglycan glycosyltransferase [K03588; EC 2.4.99.28]
PUR_23660: penicillin-binding protein 1B [K03693]
PUR_48250: peptidoglycan glycosyltransferase [K05837; EC 2.4.99.28]
dacA (PUR_00760): serine-type D-Ala-D-Ala carboxypeptidase (penicillin-binding protein 5/6) [K07258; EC 3.4.16.4]
PUR_33900: serine-type D-Ala-D-Ala carboxypeptidase (penicillin-binding protein 5/6) [K07258; EC 3.4.16.4]
dacF (PUR_34370): serine-type D-Ala-D-Ala carboxypeptidase (penicillin-binding protein 5/6) [K07258; EC 3.4.16.4]
PUR_48590: zinc D-Ala-D-Ala carboxypeptidase [K07260; EC 3.4.17.14]
spoVD (PUR_36680): stage V sporulation protein D (sporulation-specific penicillin-binding protein) [K08384]
pbpB (PUR_36690): penicillin-binding protein 2B [K08724]
PUR_01020: penicillin-binding protein 2D [K21464; EC 2.4.99.28, 3.4.16.4]

The pathway described above: Peptidoglycan biosynthesis - Paenibacillus sp. URB8-2
KEGG pathway paub00550
Class: Metabolism > Glycan biosynthesis and metabolism
